One subsystem of AGORA2 Helicobacter pylori Hp A 6, a genome-scale metabolic model of Helicobacter pylori Hp A 6, version 2.01: 18 reactions and 2 genes.
Reactions are grouped by the subsystem they have in other AGORA2 strains.

1. Hydrolysis of L-alanyl-L-aspartate, EC 3.4.11.23
   L-alanyl-L-aspartate + H2O ⇌ L-alanine + L-aspartate  (cytoplasm)
   Genes: DV51_RS09065 or DV51_RS05355
   MetaNetX MNXR63966

2. Hydrolysis of L-alanyl-L-glutamine, EC 3.4.11.23
   L-alanyl-L-glutamine + H2O ⇌ L-alanine + L-glutamine  (cytoplasm)
   Genes: DV51_RS09065 or DV51_RS05355
   MetaNetX MNXR63967

3. Hydrolysis of L-alanyl-L-glutamate, EC 3.4.11.23
   L-alanyl-L-glutamate + H2O ⇌ L-alanine + L-glutamate  (cytoplasm)
   Genes: DV51_RS09065 or DV51_RS05355
   MetaNetX MNXR46338

4. Hydrolysis of L-alanylglycine, EC 3.4.11.23
   L-alanylglycine + H2O ⇌ L-alanine + Glycine  (cytoplasm)
   Genes: DV51_RS09065 or DV51_RS05355
   MetaNetX MNXR63968

5. Hydrolysis of L-alanyl-L-histidine, EC 3.4.11.23
   L-alanyl-L-histidine + H2O ⇌ L-alanine + L-histidine  (cytoplasm)
   Genes: DV51_RS09065 or DV51_RS05355
   MetaNetX MNXR63969

6. Hydrolysis of L-alanyl-L-leucine, EC 3.4.11.23
   L-alanyl-L-leucine + H2O ⇌ L-alanine + L-leucine  (cytoplasm)
   Genes: DV51_RS09065 or DV51_RS05355
   MetaNetX MNXR14387

7. Hydrolysis of L-alanyl-L-threonine, EC 3.4.11.23
   L-alanyl-L-threonine + H2O ⇌ L-alanine + L-threonine  (cytoplasm)
   Genes: DV51_RS09065 or DV51_RS05355
   MetaNetX MNXR80879

8. Hydrolysis of L-methionyl-L-alanine, EC 3.4.11.23
   H2O + L-methionyl-L-alanine ⇌ L-alanine + L-methionine  (cytoplasm)
   Genes: DV51_RS09065 or DV51_RS05355
   MetaNetX MNXR80876

9. Hydrolysis of Glycyl-L-methionine, EC 3.4.11.23
   Glycyl-L-methionine + H2O ⇌ Glycine + L-methionine  (cytoplasm)
   Genes: DV51_RS09065 or DV51_RS05355
   MetaNetX MNXR63965

10. Hydrolysis of Glycyl-L-asparagine, EC 3.4.11.23
   Glycyl-L-asparagine + H2O ⇌ L-asparagine + Glycine  (cytoplasm)
   Genes: DV51_RS09065 or DV51_RS05355
   MetaNetX MNXR63971

11. Hydrolysis of Glycyl-L-aspartate, EC 3.4.11.23
   Glycyl-L-aspartate + H2O ⇌ L-aspartate + Glycine  (cytoplasm)
   Genes: DV51_RS09065 or DV51_RS05355
   MetaNetX MNXR63975

12. Hydrolysis of Glycyl-L-glutamine, EC 3.4.11.23
   Glycyl-L-glutamine + H2O ⇌ L-glutamine + Glycine  (cytoplasm)
   Genes: DV51_RS09065 or DV51_RS05355
   MetaNetX MNXR63972

13. Hydrolysis of Glycyl-L-glutamate, EC 3.4.11.23
   Glycyl-L-glutamate + H2O ⇌ L-glutamate + Glycine  (cytoplasm)
   Genes: DV51_RS09065 or DV51_RS05355
   MetaNetX MNXR63973

14. Hydrolysis of Glycylleucine, EC 3.4.11.2
   Glycylleucine + H2O ⇌ Glycine + L-leucine  (cytoplasm)
   Genes: DV51_RS09065 or DV51_RS05355
   MetaNetX MNXR100349

15. Hydrolysis of Glycylphenylalanine, EC 3.4.11.2
   Glycylphenylalanine + H2O ⇌ Glycine + L-phenylalanine  (cytoplasm)
   Genes: DV51_RS09065 or DV51_RS05355
   MetaNetX MNXR100357

16. Hydrolysis of Prolylglycine, EC 3.4.13.18
   Glycylproline + H2O ⇌ Glycine + L-proline  (cytoplasm)
   Genes: DV51_RS09065 or DV51_RS05355
   MetaNetX MNXR100360

17. Hydrolysis of Glycyl-L-tyrosine, EC 3.4.11.23
   Glycyl-L-tyrosine + H2O ⇌ Glycine + L-tyrosine  (cytoplasm)
   Genes: DV51_RS09065 or DV51_RS05355
   MetaNetX MNXR29607

18. Gly-Cys aminopeptidase
   Gly-Cys + H2O → L-cysteine + Glycine  (cytoplasm)
   Genes: DV51_RS09065 or DV51_RS05355
   MetaNetX MNXR29604

Genes: DV51_RS09065, DV51_RS05355

Subsystem: Peptide metabolism